AGORA2 Mycobacterium abscessus 5S 0421: Nucleotide salvage pathway
Organism: Mycobacterium abscessus 5S 0421
4 reactions and 4 genes.
Reactions are grouped by the subsystem they have in other AGORA2 strains.

1. Adenine Phosphoribosyltransferase, EC 2.4.2.7, 2.4.2.8
   Adenine + 5-Phospho-alpha-D-ribose 1-diphosphate -> AMP + Diphosphate  (cytoplasm)
   Genes: HK04_RS15635
   Rhea 16612; KEGG R00190; MetaNetX MNXR95482

2. Guanine Phosphoribosyltransferase, EC 2.4.2.22, 2.4.2.7, 2.4.2.8
   Guanine + 5-Phospho-alpha-D-ribose 1-diphosphate -> GMP + Diphosphate  (cytoplasm)
   Genes: HK04_RS01455
   Rhea 25427; KEGG R01229; MetaNetX MNXR100409

3. Hypoxanthine Phosphoribosyltransferase (Hypoxanthine), EC 2.4.2.8
   Hypoxanthine + 5-Phospho-alpha-D-ribose 1-diphosphate -> IMP + Diphosphate  (cytoplasm)
   Genes: HK04_RS01455
   Rhea 17976; KEGG R01132; MetaNetX MNXR100752

4. uracil phosphoribosyltransferase, EC 2.4.2.9
   5-Phospho-alpha-D-ribose 1-diphosphate + uracil -> Diphosphate + UMP  (cytoplasm)
   Genes: HK04_RS15875 and (HK04_RS15875 or HK04_RS09935)
   KEGG R00966; MetaNetX MNXR105142